One subsystem of Path2Models BMID000000140808, a genome-scale metabolic model of Rhodothermus marinus SG0.5JP17-172: 2 reactions and 1 gene.
The model assigns no subsystems; reactions are grouped by the KEGG pathway of their KEGG reaction, so a group may be only a fragment of its pathway. Arrows are two-way because the pipeline did not curate directions.

- H(+) + NADH(2-) + trans-3-Chloroallyl aldehyde <=> 3-chloroprop-2-en-1-ol + NAD(+) in the intracellular. trans-3-Chloro-2-propene-1-ol:NAD+ oxidoreductase (EC 1.1.1.1), encoded by Rhom172_0119. KEGG R05233.
- H(+) + NADH(2-) + cis-3-Chloroallyl aldehyde <=> cis-3-chloroprop-2-en-1-ol + NAD(+) in the intracellular. cis-3-chloro-2-propene-1-ol:NAD+ oxidoreductase (EC 1.1.1.1), encoded by Rhom172_0119. KEGG R05234.

Subsystem: Chloroalkane and chloroalkene degradation